Galactose metabolism in Gardnerella vaginalis JCP8481A
Subsystem of 1261069.4 (emmamglass/Gardnerella_Pangenome), a genome-scale metabolic model of Gardnerella vaginalis JCP8481A. It holds 4 reactions and 4 genes.
The model file names no subsystems; reactions are grouped by the subsystem or pathway that their identifiers have in BiGG, VMH, KEGG or MetaCyc, so a group may be only a fragment of its pathway.
Identifiers like arh:AHiyo8_44430 are KEGG genes, often of other species, which seem to stand in for this genome's matching genes.

1. Galactan Galactohydrolase (rxn07043_c), EC 3.2.1.145, 3.2.1.23
   H2O -> beta D-Galactose  (cytosol)
   Genes: arh:AHiyo8_44430

2. Sucrose Alpha-Glucohydrolase (rxn33488_c), EC 3.2.1.10, 3.2.1.20, 3.2.1.26
   Sucrose + H2O <-> D-Fructose + ALPHA-D-GLUCOSE  (cytosol)
   Genes: gva:HMPREF0424_1332

3. 4-epimerase (rxn38829_c), EC 5.1.3.2
   UDP-glucose <-> UDP-galactose  (cytosol)
   Genes: gva:HMPREF0424_1119

4. UDP-D-galactopyranose furanomutase (rxn00358_c), EC 5.4.99.9
   UDP-galactose <-> UDP-D-galacto-1,4-furanose  (cytosol)
   Genes: lacy:A4V08_23345